# Metabolic pathways - Spirosoma aureum (part 2 of 8)
KEGG pathway spib01100
Organism: Spirosoma aureum (Prokaryotes > Bacteria > Bacteroidota > Spirosoma)
Derived from the reference map by orthology, which does not show that the pathway is active here.

De novo purine biosynthesis, PRPP + glutamine => IMP (module M00048, complete in this genome):
Step 9: 1-(5'-Phosphoribosyl)-5-amino-4-(N-succinocarboxamide)-imidazole <=> 1-(5'-Phosphoribosyl)-5-amino-4-imidazolecarboxamide. 1-(5'-Phosphoribosyl)-5-amino-4-(N-succinocarboxamide)-imidazole <=> Fumarate + 1-(5'-Phosphoribosyl)-5-amino-4-imidazolecarboxamide (R04559, EC 4.3.2.2). Catalysed by adenylosuccinate lyase: purB (G8759_00960).
Step 10: 1-(5'-Phosphoribosyl)-5-amino-4-imidazolecarboxamide <=> 1-(5'-Phosphoribosyl)-5-formamido-4-imidazolecarboxamide. 10-Formyltetrahydrofolate + 1-(5'-Phosphoribosyl)-5-amino-4-imidazolecarboxamide <=> Tetrahydrofolate + 1-(5'-Phosphoribosyl)-5-formamido-4-imidazolecarboxamide (R04560, EC 2.1.2.3). Catalysed by phosphoribosylaminoimidazolecarboxamide formyltransferase / IMP cyclohydrolase: purH (G8759_02355).
Step 11: 1-(5'-Phosphoribosyl)-5-formamido-4-imidazolecarboxamide <=> IMP. IMP + H2O <=> 1-(5'-Phosphoribosyl)-5-formamido-4-imidazolecarboxamide (R01127, EC 3.5.4.10). Catalysed by phosphoribosylaminoimidazolecarboxamide formyltransferase / IMP cyclohydrolase: purH.

Heme biosynthesis, plants and bacteria, glutamate => heme (module M00121, complete in this genome):
Step 1: L-Glutamate <=> L-Glutamyl-tRNA(Glu). tRNA(Glu) + L-Glutamate + ATP <=> L-Glutamyl-tRNA(Glu) + Diphosphate + AMP (R05578, EC 6.1.1.17). Catalysed by glutamyl-tRNA synthetase: G8759_05335.
Step 2: L-Glutamyl-tRNA(Glu) <=> (S)-4-Amino-5-oxopentanoate. L-Glutamyl-tRNA(Glu) + NADPH + H+ <=> (S)-4-Amino-5-oxopentanoate + tRNA(Glu) + NADP+ (R04109, EC 1.2.1.70). Catalysed by glutamyl-tRNA reductase: G8759_33470.
Step 3: (S)-4-Amino-5-oxopentanoate <=> 5-Aminolevulinate. 5-Aminolevulinate <=> (S)-4-Amino-5-oxopentanoate (R02272, EC 5.4.3.8). Catalysed by glutamate-1-semialdehyde 2,1-aminomutase: hemL (G8759_16510), G8759_19520.
Step 4: 5-Aminolevulinate <=> Porphobilinogen. 2 5-Aminolevulinate <=> Porphobilinogen + 2 H2O (R00036, EC 4.2.1.24). Catalysed by porphobilinogen synthase: hemB (G8759_03095).
Step 5: Porphobilinogen <=> Hydroxymethylbilane. 4 Porphobilinogen + H2O <=> Hydroxymethylbilane + 4 Ammonia (R00084, EC 2.5.1.61). Catalysed by hydroxymethylbilane synthase: hemC (G8759_33840).
Step 6: Hydroxymethylbilane <=> Uroporphyrinogen III. Hydroxymethylbilane <=> Uroporphyrinogen III + H2O (R03165, EC 4.2.1.75). Catalysed by uroporphyrinogen-III synthase: G8759_08235.
Step 7: Uroporphyrinogen III <=> Coproporphyrinogen III. Uroporphyrinogen III <=> Coproporphyrinogen III + 4 CO2 (R03197, EC 4.1.1.37). Catalysed by uroporphyrinogen decarboxylase: hemE (G8759_34800).
Step 8: Coproporphyrinogen III <=> Protoporphyrinogen IX. Coproporphyrinogen III + Oxygen <=> Protoporphyrinogen IX + 2 CO2 + 2 H2O (R03220, EC 1.3.3.3). Catalysed by coproporphyrinogen III oxidase: hemF (G8759_24760). Alternatively: Coproporphyrinogen III + 2 S-Adenosyl-L-methionine <=> Protoporphyrinogen IX + 2 CO2 + 2 L-Methionine + 2 5'-Deoxyadenosine (R06895, EC 1.3.98.3). Catalysed by oxygen-independent coproporphyrinogen III oxidase: hemN (G8759_02710).
Step 9: Protoporphyrinogen IX <=> Protoporphyrin. Protoporphyrinogen IX + 3 Oxygen <=> Protoporphyrin + 3 Hydrogen peroxide (R03222, EC 1.3.3.4). Catalysed by protoporphyrinogen/coproporphyrinogen III oxidase: hemG (G8759_34435).
Step 10: Protoporphyrin <=> Heme. Protoporphyrin + Fe2+ <=> Heme + 2 H+ (R00310, EC 4.98.1.1). Catalysed by protoporphyrin/coproporphyrin ferrochelatase: hemH (G8759_17615).

Histidine biosynthesis, PRPP => histidine (module M00026, complete in this genome):
Step 1: 5-Phospho-alpha-D-ribose 1-diphosphate <=> 1-(5-Phospho-D-ribosyl)-ATP. 1-(5-Phospho-D-ribosyl)-ATP + Diphosphate <=> ATP + 5-Phospho-alpha-D-ribose 1-diphosphate (R01071, EC 2.4.2.17). Catalysed by ATP phosphoribosyltransferase: G8759_13505.
Step 2: 1-(5-Phospho-D-ribosyl)-ATP <=> Phosphoribosyl-AMP. 1-(5-Phospho-D-ribosyl)-ATP + H2O <=> Phosphoribosyl-AMP + Diphosphate (R04035, EC 3.6.1.31). Catalysed by phosphoribosyl-AMP cyclohydrolase / phosphoribosyl-ATP pyrophosphohydrolase: G8759_01615.
Step 3: Phosphoribosyl-AMP <=> 5-(5-Phospho-D-ribosylaminoformimino)-1-(5-phosphoribosyl)-imidazole-4-carboxamide. Phosphoribosyl-AMP + H2O <=> 5-(5-Phospho-D-ribosylaminoformimino)-1-(5-phosphoribosyl)-imidazole-4-carboxamide (R04037, EC 3.5.4.19). Catalysed by phosphoribosyl-AMP cyclohydrolase / phosphoribosyl-ATP pyrophosphohydrolase: G8759_01615.
Step 4: 5-(5-Phospho-D-ribosylaminoformimino)-1-(5-phosphoribosyl)-imidazole-4-carboxamide <=> N-(5'-Phospho-D-1'-ribulosylformimino)-5-amino-1-(5''-phospho-D-ribosyl)-4-imidazolecarboxamide (R04640, EC 5.3.1.16). Catalysed by phosphoribosylformimino-5-aminoimidazole carboxamide ribotide isomerase: hisA (G8759_01900).
Step 5: N-(5'-Phospho-D-1'-ribulosylformimino)-5-amino-1-(5''-phospho-D-ribosyl)-4-imidazolecarboxamide <=> D-erythro-1-(Imidazol-4-yl)glycerol 3-phosphate. N-(5'-Phospho-D-1'-ribulosylformimino)-5-amino-1-(5''-phospho-D-ribosyl)-4-imidazolecarboxamide + L-Glutamine <=> D-erythro-1-(Imidazol-4-yl)glycerol 3-phosphate + 1-(5'-Phosphoribosyl)-5-amino-4-imidazolecarboxamide + L-Glutamate (R04558, EC 4.3.2.10). Catalysed by imidazole glycerol-phosphate synthase subunit HisF: hisF (G8759_01915); imidazole glycerol-phosphate synthase subunit HisH: hisH (G8759_01895), hisH (G8759_15470).
Step 6: D-erythro-1-(Imidazol-4-yl)glycerol 3-phosphate <=> 3-(Imidazol-4-yl)-2-oxopropyl phosphate. D-erythro-1-(Imidazol-4-yl)glycerol 3-phosphate <=> 3-(Imidazol-4-yl)-2-oxopropyl phosphate + H2O (R03457, EC 4.2.1.19). Catalysed by imidazoleglycerol-phosphate dehydratase / histidinol-phosphatase: hisB (G8759_06775).
Step 7: 3-(Imidazol-4-yl)-2-oxopropyl phosphate <=> L-Histidinol phosphate. L-Histidinol phosphate + 2-Oxoglutarate <=> 3-(Imidazol-4-yl)-2-oxopropyl phosphate + L-Glutamate (R03243, EC 2.6.1.9). Catalysed by histidinol-phosphate aminotransferase: G8759_06600, hisC (G8759_13485), G8759_34360.
Step 8: L-Histidinol phosphate <=> L-Histidinol. L-Histidinol phosphate + H2O <=> L-Histidinol + Orthophosphate (R03013, EC 3.1.3.15). Catalysed by imidazoleglycerol-phosphate dehydratase / histidinol-phosphatase: hisB.
Step 9: L-Histidinol <=> L-Histidinal. L-Histidinol + NAD+ <=> L-Histidinal + NADH + H+ (R03012, EC 1.1.1.23). Catalysed by histidinol dehydrogenase: hisD (G8759_13500).
Step 10: L-Histidinal <=> L-Histidine. L-Histidinal + H2O + NAD+ <=> L-Histidine + NADH + H+ (R01163, EC 1.1.1.23). Catalysed by histidinol dehydrogenase: hisD.

Glycolysis (Embden-Meyerhof pathway), glucose => pyruvate (module M00001, complete in this genome):
Step 1: alpha-D-Glucose <=> alpha-D-Glucose 6-phosphate. ATP + alpha-D-Glucose <=> ADP + alpha-D-Glucose 6-phosphate (R01786, EC 2.7.1.2). Catalysed by glucokinase: G8759_01135, G8759_26965, G8759_29425, G8759_32720.
Step 2: alpha-D-Glucose 6-phosphate <=> D-Fructose 6-phosphate. Reaction R13199 (pgi), as in step 9 of module M00004.
Step 3: D-Fructose 6-phosphate <=> D-Fructose 1,6-bisphosphate. ATP + D-Fructose 6-phosphate <=> ADP + D-Fructose 1,6-bisphosphate (R00756, EC 2.7.1.11). Catalysed by 6-phosphofructokinase 1: pfkA (G8759_28970).
Step 4: D-Fructose 1,6-bisphosphate <=> Glycerone phosphate + D-Glyceraldehyde 3-phosphate (R01068, EC 4.1.2.13). Catalysed by fructose-bisphosphate aldolase, class II: fbaA (G8759_10540).
Step 5: Glycerone phosphate <=> D-Glyceraldehyde 3-phosphate. D-Glyceraldehyde 3-phosphate <=> Glycerone phosphate (R01015, EC 5.3.1.1). Catalysed by triosephosphate isomerase (TIM): G8759_04415.
Step 6: D-Glyceraldehyde 3-phosphate <=> 3-Phospho-D-glyceroyl phosphate. D-Glyceraldehyde 3-phosphate + Orthophosphate + NAD+ <=> 3-Phospho-D-glyceroyl phosphate + NADH + H+ (R01061, EC 1.2.1.12). Catalysed by glyceraldehyde 3-phosphate dehydrogenase (phosphorylating): G8759_12355, gap (G8759_19160).
Step 7: 3-Phospho-D-glyceroyl phosphate <=> 3-Phospho-D-glycerate. ATP + 3-Phospho-D-glycerate <=> ADP + 3-Phospho-D-glyceroyl phosphate (R01512, EC 2.7.2.3). Catalysed by phosphoglycerate kinase: G8759_28900.
Step 8: 3-Phospho-D-glycerate <=> 2-Phospho-D-glycerate. 2-Phospho-D-glycerate <=> 3-Phospho-D-glycerate (R01518, EC 5.4.2.11, 5.4.2.12). Catalysed by 2,3-bisphosphoglycerate-dependent phosphoglycerate mutase: G8759_12350; 2,3-bisphosphoglycerate-independent phosphoglycerate mutase: G8759_26915.
Step 9: 2-Phospho-D-glycerate <=> Phosphoenolpyruvate. 2-Phospho-D-glycerate <=> Phosphoenolpyruvate + H2O (R00658, EC 4.2.1.11). Catalysed by enolase 1/2/3: eno (G8759_26900).
Step 10: Phosphoenolpyruvate <=> Pyruvate. ATP + Pyruvate <=> ADP + Phosphoenolpyruvate (R00200, EC 2.7.1.40). Catalysed by pyruvate kinase: pyk (G8759_28075).

Lysine biosynthesis, DAP aminotransferase pathway, aspartate => lysine (module M00527, complete in this genome):
Step 1: L-Aspartate <=> 4-Phospho-L-aspartate. ATP + L-Aspartate <=> ADP + 4-Phospho-L-aspartate (R00480, EC 2.7.2.4). Catalysed by aspartate kinase: G8759_02510, G8759_03265; bifunctional aspartokinase / homoserine dehydrogenase 1: thrA (G8759_06350).
Step 2: 4-Phospho-L-aspartate <=> L-Aspartate 4-semialdehyde. L-Aspartate 4-semialdehyde + Orthophosphate + NADP+ <=> 4-Phospho-L-aspartate + NADPH + H+ (R02291, EC 1.2.1.11). Catalysed by aspartate-semialdehyde dehydrogenase: G8759_00180.
Step 3: L-Aspartate 4-semialdehyde <=> (2S,4S)-4-Hydroxy-2,3,4,5-tetrahydrodipicolinate. L-Aspartate 4-semialdehyde + Pyruvate <=> (2S,4S)-4-Hydroxy-2,3,4,5-tetrahydrodipicolinate + H2O (R10147, EC 4.3.3.7). Catalysed by 4-hydroxy-tetrahydrodipicolinate synthase: G8759_13770, G8759_25935.
Step 4: (2S,4S)-4-Hydroxy-2,3,4,5-tetrahydrodipicolinate <=> 2,3,4,5-Tetrahydrodipicolinate. 2,3,4,5-Tetrahydrodipicolinate + NAD+ + H2O <=> (2S,4S)-4-Hydroxy-2,3,4,5-tetrahydrodipicolinate + NADH + H+ (R04198, EC 1.17.1.8). Catalysed by 4-hydroxy-tetrahydrodipicolinate reductase: dapB (G8759_32075). Alternatively: 2,3,4,5-Tetrahydrodipicolinate + NADP+ + H2O <=> (2S,4S)-4-Hydroxy-2,3,4,5-tetrahydrodipicolinate + NADPH + H+ (R04199, EC 1.17.1.8). Catalysed by 4-hydroxy-tetrahydrodipicolinate reductase: dapB.
Step 5: 2,3,4,5-Tetrahydrodipicolinate <=> LL-2,6-Diaminoheptanedioate. LL-2,6-Diaminoheptanedioate + 2-Oxoglutarate <=> 2,3,4,5-Tetrahydrodipicolinate + L-Glutamate + H2O (R07613, EC 2.6.1.83). Catalysed by LL-diaminopimelate aminotransferase: G8759_09595.
Step 6: LL-2,6-Diaminoheptanedioate <=> meso-2,6-Diaminoheptanedioate (R02735, EC 5.1.1.7). Catalysed by diaminopimelate epimerase: G8759_20870.
Step 7: meso-2,6-Diaminoheptanedioate <=> L-Lysine. meso-2,6-Diaminoheptanedioate <=> L-Lysine + CO2 (R00451, EC 4.1.1.20). Catalysed by diaminopimelate decarboxylase: lysA (G8759_30930).

Deoxyribonucleotide biosynthesis, ADP/GDP/CDP/UDP => dATP/dGTP/dCTP/dUTP (module M00053, complete in this genome):
Step 1: ADP <=> dADP. dADP + Thioredoxin disulfide + H2O <=> Thioredoxin + ADP (R02017, EC 1.17.4.1). Catalysed by ribonucleoside-diphosphate reductase alpha chain: G8759_27170; ribonucleoside-diphosphate reductase beta chain: G8759_33830.
Step 2: dADP <=> dATP. ATP + dADP <=> ADP + dATP (R01137, EC 2.7.4.6). Catalysed by nucleoside-diphosphate kinase: G8759_03495.
Step 3: New starting compound: GDP <=> dGDP. dGDP + Thioredoxin disulfide + H2O <=> GDP + Thioredoxin (R02019, EC 1.17.4.1). Catalysed by ribonucleoside-diphosphate reductase alpha chain: G8759_27170; ribonucleoside-diphosphate reductase beta chain: G8759_33830.
Step 4: dGDP <=> dGTP. ATP + dGDP <=> ADP + dGTP (R01857, EC 2.7.4.6). Catalysed by nucleoside-diphosphate kinase: G8759_03495.
Step 5: New starting compound: CDP <=> dCDP. dCDP + Thioredoxin disulfide + H2O <=> Thioredoxin + CDP (R02024, EC 1.17.4.1). Catalysed by ribonucleoside-diphosphate reductase alpha chain: G8759_27170; ribonucleoside-diphosphate reductase beta chain: G8759_33830.
Step 6: dCDP <=> dCTP. ATP + dCDP <=> ADP + dCTP (R02326, EC 2.7.4.6). Catalysed by nucleoside-diphosphate kinase: G8759_03495.
Step 7: New starting compound: UDP <=> dUDP. dUDP + Thioredoxin disulfide + H2O <=> Thioredoxin + UDP (R02018, EC 1.17.4.1). Catalysed by ribonucleoside-diphosphate reductase alpha chain: G8759_27170; ribonucleoside-diphosphate reductase beta chain: G8759_33830.
Step 8: dUDP <=> dUTP. ATP + dUDP <=> ADP + dUTP (R02331, EC 2.7.4.6). Catalysed by nucleoside-diphosphate kinase: G8759_03495.

Gluconeogenesis, oxaloacetate => fructose-6P (module M00003, complete in this genome):
Step 1: Oxaloacetate <=> Phosphoenolpyruvate. ATP + Oxaloacetate <=> ADP + Phosphoenolpyruvate + CO2 (R00341, EC 4.1.1.49). Catalysed by phosphoenolpyruvate carboxykinase (ATP): pckA (G8759_04345).
Step 2: Phosphoenolpyruvate <=> 2-Phospho-D-glycerate. Reaction R00658 (eno), as in step 9 of module M00001.
Step 3: 2-Phospho-D-glycerate <=> 3-Phospho-D-glycerate. Reaction R01518 (G8759_12350, G8759_26915), as in step 8 of module M00001.
Step 4: 3-Phospho-D-glycerate <=> 3-Phospho-D-glyceroyl phosphate. Reaction R01512 (G8759_28900), as in step 7 of module M00001.
Step 5: 3-Phospho-D-glyceroyl phosphate <=> D-Glyceraldehyde 3-phosphate. Reaction R01061 (G8759_12355, gap), as in step 6 of module M00001.
Step 6: D-Glyceraldehyde 3-phosphate <=> Glycerone phosphate. Reaction R01015 (G8759_04415), as in step 5 of module M00001.
Step 7: Glycerone phosphate + D-Glyceraldehyde 3-phosphate <=> D-Fructose 1,6-bisphosphate. Reaction R01068 (fbaA), as in step 4 of module M00001.
Step 8: D-Fructose 1,6-bisphosphate <=> D-Fructose 6-phosphate. D-Fructose 1,6-bisphosphate + H2O <=> D-Fructose 6-phosphate + Orthophosphate (R00762, EC 3.1.3.11). Catalysed by fructose-1,6-bisphosphatase I: fbp (G8759_04350), fbp (G8759_24325).

Tryptophan biosynthesis, chorismate => tryptophan (module M00023, complete in this genome):
Step 1: Chorismate <=> Anthranilate. Chorismate + Ammonia <=> Anthranilate + Pyruvate + H2O (R00985, EC 4.1.3.27). Catalysed by anthranilate synthase component I: G8759_01565; anthranilate synthase component II: G8759_01570. Alternatively: Chorismate + L-Glutamine <=> Anthranilate + Pyruvate + L-Glutamate (R00986, EC 4.1.3.27). Catalysed by anthranilate synthase component I: G8759_01565; anthranilate synthase component II: G8759_01570.
Step 2: Anthranilate <=> N-(5-Phospho-D-ribosyl)anthranilate. N-(5-Phospho-D-ribosyl)anthranilate + Diphosphate <=> Anthranilate + 5-Phospho-alpha-D-ribose 1-diphosphate (R01073, EC 2.4.2.18). Catalysed by anthranilate phosphoribosyltransferase: trpD (G8759_01580).
Step 3: N-(5-Phospho-D-ribosyl)anthranilate <=> 1-(2-Carboxyphenylamino)-1-deoxy-D-ribulose 5-phosphate (R03509, EC 5.3.1.24). Catalysed by phosphoribosylanthranilate isomerase: G8759_01590, G8759_23360, G8759_27925.
Step 4: 1-(2-Carboxyphenylamino)-1-deoxy-D-ribulose 5-phosphate <=> Indoleglycerol phosphate. 1-(2-Carboxyphenylamino)-1-deoxy-D-ribulose 5-phosphate <=> Indoleglycerol phosphate + CO2 + H2O (R03508, EC 4.1.1.48). Catalysed by indole-3-glycerol phosphate synthase: trpC (G8759_01585), G8759_20705.
Step 5: Indoleglycerol phosphate <=> L-Tryptophan. L-Serine + Indoleglycerol phosphate <=> L-Tryptophan + D-Glyceraldehyde 3-phosphate + H2O (R02722, EC 4.2.1.20). Catalysed by tryptophan synthase alpha chain: G8759_01610; tryptophan synthase beta chain: trpB (G8759_01605); tryptophan synthase beta chain: G8759_24465.

Pyrimidine degradation, uracil => beta-alanine, thymine => 3-aminoisobutanoate (module M00046, complete in this genome):
Step 1: Uracil <=> 5,6-Dihydrouracil. 5,6-Dihydrouracil + NAD+ <=> Uracil + NADH + H+ (R00977, EC 1.3.1.1). Catalysed by dihydropyrimidine dehydrogenase (NAD+) subunit PreT: G8759_09110; dihydropyrimidine dehydrogenase (NAD+) subunit PreA: preA (G8759_09100).
Step 2: 5,6-Dihydrouracil <=> 3-Ureidopropionate. 5,6-Dihydrouracil + H2O <=> 3-Ureidopropionate (R02269, EC 3.5.2.2). Catalysed by dihydropyrimidinase: hydA (G8759_09120).
Step 3: 3-Ureidopropionate <=> beta-Alanine. 3-Ureidopropionate + H2O <=> beta-Alanine + CO2 + Ammonia (R00905, EC 3.5.1.6). Catalysed by beta-ureidopropionase: G8759_09115; beta-ureidopropionase / N-carbamoyl-L-amino-acid hydrolase: G8759_10590.
Step 4: New starting compound: Thymine <=> (R)-5,6-Dihydrothymine. (R)-5,6-Dihydrothymine + NAD+ <=> Thymine + NADH + H+ (R11026, EC 1.3.1.1). Catalysed by dihydropyrimidine dehydrogenase (NAD+) subunit PreT: G8759_09110; dihydropyrimidine dehydrogenase (NAD+) subunit PreA: preA.
Step 5: (R)-5,6-Dihydrothymine <=> (R)-3-Ureidoisobutyrate. (R)-5,6-Dihydrothymine + H2O <=> (R)-3-Ureidoisobutyrate (R03055, EC 3.5.2.2). Catalysed by dihydropyrimidinase: hydA.
Step 6: (R)-3-Ureidoisobutyrate <=> (R)-3-Amino-2-methylpropanoate. (R)-3-Ureidoisobutyrate + H2O <=> (R)-3-Amino-2-methylpropanoate + CO2 + Ammonia (R04666, EC 3.5.1.6). Catalysed by beta-ureidopropionase: G8759_09115; beta-ureidopropionase / N-carbamoyl-L-amino-acid hydrolase: G8759_10590.

Threonine biosynthesis, aspartate => homoserine => threonine (module M00018, complete in this genome):
Step 1: L-Aspartate <=> 4-Phospho-L-aspartate. Reaction R00480 (G8759_02510, G8759_03265, thrA), as in step 1 of module M00527.
Step 2: 4-Phospho-L-aspartate <=> L-Aspartate 4-semialdehyde. Reaction R02291 (G8759_00180), as in step 2 of module M00527.
Step 3: L-Aspartate 4-semialdehyde <=> L-Homoserine. L-Homoserine + NAD+ <=> L-Aspartate 4-semialdehyde + NADH + H+ (R01773, EC 1.1.1.3). Catalysed by bifunctional aspartokinase / homoserine dehydrogenase 1: thrA. Alternatively: L-Homoserine + NADP+ <=> L-Aspartate 4-semialdehyde + NADPH + H+ (R01775, EC 1.1.1.3). Catalysed by bifunctional aspartokinase / homoserine dehydrogenase 1: thrA.
Step 4: L-Homoserine <=> O-Phospho-L-homoserine. ATP + L-Homoserine <=> ADP + O-Phospho-L-homoserine (R01771, EC 2.7.1.39). Catalysed by homoserine kinase: G8759_05855.
Step 5: O-Phospho-L-homoserine <=> L-Threonine. O-Phospho-L-homoserine + H2O <=> L-Threonine + Orthophosphate (R01466, EC 4.2.3.1). Catalysed by threonine synthase: thrC (G8759_01830), G8759_20360.

Lycopene biosynthesis, geranylgeranyl-PP => lycopene (module M00097, complete in this genome):
Step 1: Geranylgeranyl diphosphate <=> Prephytoene diphosphate. 2 Geranylgeranyl diphosphate <=> Diphosphate + Prephytoene diphosphate (R02065, EC 2.5.1.32). Catalysed by 15-cis-phytoene synthase: G8759_00940.
Step 2: Prephytoene diphosphate <=> 15-cis-Phytoene. Prephytoene diphosphate <=> Diphosphate + 15-cis-Phytoene (R04218, EC 2.5.1.32). Catalysed by 15-cis-phytoene synthase: G8759_00940.
Step 3: 15-cis-Phytoene <=> 15,9'-dicis-Phytofluene. Reaction R09653. No gene is listed for this step.
Step 4: 15,9'-dicis-Phytofluene <=> 9,15,9'-tricis-zeta-Carotene. Reaction R09654. No gene is listed for this step.
Step 5: 9,15,9'-tricis-zeta-Carotene <=> 9,9'-dicis-zeta-Carotene. Reaction R09655. No gene is listed for this step.
Step 6: 9,9'-dicis-zeta-Carotene <=> 7,9,9'-tricis-Neurosporene. Reaction R09656. No gene is listed for this step.
Step 7: 7,9,9'-tricis-Neurosporene <=> 7,9,7',9'-tetracis-Lycopene. Reaction R09658. No gene is listed for this step.
Step 8: 7,9,7',9'-tetracis-Lycopene <=> Lycopene. Reaction R07512. No gene is listed for this step.
Step 9: From the product of step 2: 15-cis-Phytoene <=> all-trans-Phytofluene. 15-cis-Phytoene + Acceptor <=> all-trans-Phytofluene + Reduced acceptor (R09692, EC 1.3.99.28, 1.3.99.29, 1.3.99.31). Catalysed by phytoene desaturase: crtI (G8759_00935).
Step 10: all-trans-Phytofluene <=> all-trans-zeta-Carotene. all-trans-Phytofluene + Acceptor <=> all-trans-zeta-Carotene + Reduced acceptor (R04787, EC 1.3.99.28, 1.3.99.29, 1.3.99.31). Catalysed by phytoene desaturase: crtI.
Step 11: all-trans-zeta-Carotene <=> all-trans-Neurosporene. all-trans-zeta-Carotene + Reduced acceptor + Oxygen <=> all-trans-Neurosporene + 2 H2O + Acceptor (R04798, EC 1.3.99.26, 1.3.99.28, 1.3.99.31). Catalysed by phytoene desaturase: crtI.
Step 12: all-trans-Neurosporene <=> Lycopene. all-trans-Neurosporene + Reduced acceptor + Oxygen <=> Lycopene + Acceptor + 2 H2O (R04800, EC 1.3.99.26, 1.3.99.31). Catalysed by phytoene desaturase: crtI.

Adenine ribonucleotide degradation, AMP => Urate (module M00958, complete in this genome):
Step 1: AMP <=> IMP. Reaction R00181. No gene is listed for this step.
Step 2: IMP <=> Inosine. IMP + H2O <=> Inosine + Orthophosphate (R01126, EC 3.1.3.5). Catalysed by 5'-nucleotidase: G8759_11045, G8759_24580; 5'/3'-nucleotidase: surE (G8759_22000).
Step 3: From the substrate of step 1: AMP <=> Adenosine. AMP + H2O <=> Adenosine + Orthophosphate (R00183, EC 3.1.3.5). Catalysed by 5'-nucleotidase: G8759_11045, G8759_24580; 5'/3'-nucleotidase: surE.
Step 4: Adenosine <=> Inosine. Adenosine + H2O <=> Inosine + Ammonia (R01560, EC 3.5.4.4). Catalysed by purine-nucleoside/S-methyl-5'-thioadenosine phosphorylase / adenosine deaminase: pgeF (G8759_08025).
Step 5: Inosine <=> Hypoxanthine. Inosine + Orthophosphate <=> Hypoxanthine + alpha-D-Ribose 1-phosphate (R01863, EC 2.4.2.1). Catalysed by purine-nucleoside/S-methyl-5'-thioadenosine phosphorylase / adenosine deaminase: pgeF.
Step 6: Hypoxanthine <=> Xanthine. Hypoxanthine + NAD+ + H2O <=> Xanthine + NADH + H+ (R01768, EC 1.17.1.4). Catalysed by xanthine dehydrogenase YagR molybdenum-binding subunit: G8759_19660, G8759_35025; xanthine dehydrogenase YagS FAD-binding subunit: G8759_19655, G8759_35030; xanthine dehydrogenase small subunit: G8759_09090; xanthine dehydrogenase large subunit: G8759_09085; xanthine dehydrogenase YagT iron-sulfur-binding subunit: G8759_19650, G8759_35035.
Step 7: Xanthine <=> Urate. Xanthine + NAD+ + H2O <=> Urate + NADH + H+ (R02103, EC 1.17.1.4). Catalysed by xanthine dehydrogenase YagR molybdenum-binding subunit: G8759_19660, G8759_35025; xanthine dehydrogenase YagS FAD-binding subunit: G8759_19655, G8759_35030; xanthine dehydrogenase small subunit: G8759_09090; xanthine dehydrogenase large subunit: G8759_09085; xanthine dehydrogenase YagT iron-sulfur-binding subunit: G8759_19650, G8759_35035.

Ornithine biosynthesis, glutamate => ornithine (module M00028, complete in this genome):
Step 1: L-Glutamate <=> N-Acetyl-L-glutamate. Acetyl-CoA + L-Glutamate <=> CoA + N-Acetyl-L-glutamate (R00259, EC 2.3.1.1). Catalysed by amino-acid N-acetyltransferase: G8759_17145.
Step 2: N-Acetyl-L-glutamate <=> N-Acetyl-L-glutamate 5-phosphate. ATP + N-Acetyl-L-glutamate <=> ADP + N-Acetyl-L-glutamate 5-phosphate (R02649, EC 2.7.2.8). Catalysed by acetylglutamate kinase: argB (G8759_32195).
Step 3: N-Acetyl-L-glutamate 5-phosphate <=> N-Acetyl-L-glutamate 5-semialdehyde. N-Acetyl-L-glutamate 5-semialdehyde + Orthophosphate + NADP+ <=> N-Acetyl-L-glutamate 5-phosphate + NADPH + H+ (R03443, EC 1.2.1.38). Catalysed by N-acetyl-gamma-glutamyl-phosphate reductase: G8759_11255.
Step 4: N-Acetyl-L-glutamate 5-semialdehyde <=> N-Acetylornithine. N-Acetylornithine + 2-Oxoglutarate <=> N-Acetyl-L-glutamate 5-semialdehyde + L-Glutamate (R02283, EC 2.6.1.11). Catalysed by acetylornithine/N-succinyldiaminopimelate aminotransferase: G8759_32175.
Step 5: N-Acetylornithine <=> L-Ornithine. N-Acetylornithine + H2O <=> Acetate + L-Ornithine (R00669, EC 3.5.1.16). Catalysed by acetylornithine deacetylase: G8759_11755.

Guanine ribonucleotide biosynthesis, IMP => GDP,GTP (module M00050, complete in this genome):
Step 1: IMP <=> Xanthosine 5'-phosphate. IMP + NAD+ + H2O <=> Xanthosine 5'-phosphate + NADH + H+ (R01130, EC 1.1.1.205). Catalysed by IMP dehydrogenase: guaB (G8759_30415).
Step 2: Xanthosine 5'-phosphate <=> GMP. ATP + Xanthosine 5'-phosphate + Ammonia <=> AMP + Diphosphate + GMP (R01230, EC 6.3.5.2). Catalysed by GMP synthase (glutamine-hydrolysing): guaA (G8759_31685). Alternatively: ATP + Xanthosine 5'-phosphate + L-Glutamine + H2O <=> AMP + Diphosphate + GMP + L-Glutamate (R01231, EC 6.3.5.2). Catalysed by GMP synthase (glutamine-hydrolysing): guaA.
Step 3: GMP <=> GDP. ATP + GMP <=> ADP + GDP (R00332, EC 2.7.4.8). Catalysed by guanylate kinase: gmk (G8759_01980).
Step 4: GDP <=> GTP. ATP + GDP <=> ADP + GTP (R00330, EC 2.7.4.6). Catalysed by nucleoside-diphosphate kinase: G8759_03495.

Pyrimidine ribonucleotide biosynthesis, UMP => UDP/UTP,CDP/CTP (module M00052, complete in this genome):
Step 1: UMP <=> UDP. ATP + UMP <=> ADP + UDP (R00158, EC 2.7.4.22). Catalysed by uridylate kinase: G8759_22875.
Step 2: UDP <=> UTP. ATP + UDP <=> ADP + UTP (R00156, EC 2.7.4.6). Catalysed by nucleoside-diphosphate kinase: G8759_03495.
Step 3: UTP <=> CTP. ATP + UTP + Ammonia <=> ADP + Orthophosphate + CTP (R00571, EC 6.3.4.2). Catalysed by CTP synthase: G8759_16495. Alternatively: ATP + UTP + L-Glutamine + H2O <=> ADP + Orthophosphate + CTP + L-Glutamate (R00573, EC 6.3.4.2). Catalysed by CTP synthase: G8759_16495.
Step 4: CTP <=> CDP. ATP + CDP <=> ADP + CTP (R00570, EC 2.7.4.6). Catalysed by nucleoside-diphosphate kinase: G8759_03495.

ADP-LDmanHep biosynthesis, sedoheptulose-7P => ADP-LDmanHep (module M00064, complete in this genome):
Step 1: Sedoheptulose 7-phosphate <=> D-glycero-beta-D-manno-Heptose 7-phosphate (R05645, EC 5.3.1.28). Catalysed by D-sedoheptulose 7-phosphate isomerase: lpcA (G8759_04145), G8759_10335.
Step 2: D-glycero-beta-D-manno-Heptose 7-phosphate <=> D-glycero-beta-D-manno-Heptose 1,7-bisphosphate. ATP + D-glycero-beta-D-manno-Heptose 7-phosphate <=> ADP + D-glycero-beta-D-manno-Heptose 1,7-bisphosphate (R05646, EC 2.7.1.167). Catalysed by D-glycero-beta-D-manno-heptose-7-phosphate kinase: G8759_34805.
Step 3: D-glycero-beta-D-manno-Heptose 1,7-bisphosphate <=> D-glycero-beta-D-manno-Heptose 1-phosphate. D-glycero-beta-D-manno-Heptose 1,7-bisphosphate + H2O <=> D-glycero-beta-D-manno-Heptose 1-phosphate + Orthophosphate (R05647, EC 3.1.3.82). Catalysed by D-glycero-D-manno-heptose 1,7-bisphosphate phosphatase: G8759_01880.
Step 4: D-glycero-beta-D-manno-Heptose 1-phosphate <=> ADP-D-glycero-beta-D-manno-heptose. ATP + D-glycero-beta-D-manno-Heptose 1-phosphate <=> Diphosphate + ADP-D-glycero-beta-D-manno-heptose (R05644, EC 2.7.7.70). Catalysed by D-glycero-beta-D-manno-heptose 1-phosphate adenylyltransferase: rfaE2 (G8759_08090).
Step 5: ADP-D-glycero-beta-D-manno-heptose <=> ADP-L-glycero-beta-D-manno-heptose (R05176, EC 5.1.3.20). Catalysed by ADP-L-glycero-D-manno-heptose 6-epimerase: rfaD (G8759_06755).

NAD biosynthesis, aspartate => quinolinate => NAD (module M00115, complete in this genome):
Step 1: L-Aspartate <=> Iminoaspartate. L-Aspartate + Oxygen <=> Iminoaspartate + Hydrogen peroxide (R00481, EC 1.4.3.16). Catalysed by L-aspartate oxidase: nadB (G8759_01085).
Step 2: Iminoaspartate <=> Quinolinate. Quinolinate + 2 H2O + Orthophosphate <=> Iminoaspartate + Glycerone phosphate (R04292, EC 2.5.1.72). Catalysed by quinolinate synthase: nadA (G8759_01080).
Step 3: Quinolinate <=> Nicotinate D-ribonucleotide. Nicotinate D-ribonucleotide + Diphosphate + CO2 <=> Quinolinate + 5-Phospho-alpha-D-ribose 1-diphosphate (R03348, EC 2.4.2.19). Catalysed by nicotinate-nucleotide pyrophosphorylase (carboxylating): nadC (G8759_01160).
Step 4: Nicotinate D-ribonucleotide <=> Deamino-NAD+. ATP + Nicotinate D-ribonucleotide <=> Diphosphate + Deamino-NAD+ (R03005, EC 2.7.7.1, 2.7.7.18). Catalysed by nicotinate-nucleotide adenylyltransferase: G8759_01985; HTH-type transcriptional regulator, transcriptional repressor of NAD biosynthesis genes: G8759_26995.
Step 5: Deamino-NAD+ <=> NAD+. ATP + Deamino-NAD+ + L-Glutamine + H2O <=> AMP + Diphosphate + NAD+ + L-Glutamate (R00257, EC 6.3.5.1). Catalysed by NAD+ synthase (glutamine-hydrolysing): nadE (G8759_17580).

Pantothenate biosynthesis, valine/L-aspartate => pantothenate (module M00119, complete in this genome):
Step 1: L-Valine <=> 3-Methyl-2-oxobutanoic acid. Reaction R01214 (G8759_02550, G8759_24110), as in step 5 of module M00019.
Step 2: 3-Methyl-2-oxobutanoic acid <=> 2-Dehydropantoate. 5,10-Methylenetetrahydrofolate + 3-Methyl-2-oxobutanoic acid + H2O <=> Tetrahydrofolate + 2-Dehydropantoate (R01226, EC 2.1.2.11). Catalysed by 3-methyl-2-oxobutanoate hydroxymethyltransferase: panB (G8759_35095).
Step 3: 2-Dehydropantoate <=> (R)-Pantoate. (R)-Pantoate + NADP+ <=> 2-Dehydropantoate + NADPH + H+ (R02472, EC 1.1.1.169). Catalysed by 2-dehydropantoate 2-reductase: G8759_17045.
Step 4: New starting compound: L-Aspartate <=> beta-Alanine. L-Aspartate <=> beta-Alanine + CO2 (R00489, EC 4.1.1.11). Catalysed by aspartate 1-decarboxylase: G8759_08100.
Step 5: (R)-Pantoate + beta-Alanine <=> Pantothenate. ATP + (R)-Pantoate + beta-Alanine <=> AMP + Diphosphate + Pantothenate (R02473, EC 6.3.2.1). Catalysed by pantoate--beta-alanine ligase: G8759_27860.

Coenzyme A biosynthesis, pantothenate => CoA (module M00120, complete in this genome):
Step 1: Pantothenate <=> D-4'-Phosphopantothenate. ATP + Pantothenate <=> ADP + D-4'-Phosphopantothenate (R03018, EC 2.7.1.33). Catalysed by type III pantothenate kinase: G8759_05455, G8759_16325.
Step 2: D-4'-Phosphopantothenate <=> (R)-4'-Phosphopantothenoyl-L-cysteine. CTP + D-4'-Phosphopantothenate + L-Cysteine <=> CMP + Diphosphate + (R)-4'-Phosphopantothenoyl-L-cysteine (R04231, EC 6.3.2.5). Catalysed by phosphopantothenoylcysteine decarboxylase / phosphopantothenate---cysteine ligase: coaBC (G8759_16375).
Step 3: (R)-4'-Phosphopantothenoyl-L-cysteine <=> Pantetheine 4'-phosphate. (R)-4'-Phosphopantothenoyl-L-cysteine <=> Pantetheine 4'-phosphate + CO2 (R03269, EC 4.1.1.36). Catalysed by phosphopantothenoylcysteine decarboxylase / phosphopantothenate---cysteine ligase: coaBC.
Step 4: Pantetheine 4'-phosphate <=> Dephospho-CoA. ATP + Pantetheine 4'-phosphate <=> Diphosphate + Dephospho-CoA (R03035, EC 2.7.7.3). Catalysed by pantetheine-phosphate adenylyltransferase: coaD (G8759_20815).
Step 5: Dephospho-CoA <=> CoA. ATP + Dephospho-CoA <=> ADP + CoA (R00130, EC 2.7.1.24). Catalysed by dephospho-CoA kinase: G8759_33295.

Biotin biosynthesis, pimeloyl-ACP/CoA => biotin (module M00123, complete in this genome):
Step 1: Pimeloyl-[acyl-carrier protein] <=> 8-Amino-7-oxononanoate. Pimeloyl-[acyl-carrier protein] + L-Alanine <=> 8-Amino-7-oxononanoate + Acyl-carrier protein + CO2 (R10124, EC 2.3.1.47). Catalysed by 8-amino-7-oxononanoate synthase: G8759_03855, G8759_30580.
Step 2: New starting compound: Pimeloyl-CoA <=> 8-Amino-7-oxononanoate. Pimeloyl-CoA + L-Alanine <=> 8-Amino-7-oxononanoate + CoA + CO2 (R03210, EC 2.3.1.47). Catalysed by 8-amino-7-oxononanoate synthase: G8759_03855, G8759_30580.
Step 3: 8-Amino-7-oxononanoate <=> 7,8-Diaminononanoate. S-Adenosyl-L-methionine + 8-Amino-7-oxononanoate <=> S-Adenosyl-4-methylthio-2-oxobutanoate + 7,8-Diaminononanoate (R03231, EC 2.6.1.62). Catalysed by adenosylmethionine---8-amino-7-oxononanoate aminotransferase: bioA (G8759_03845).
Step 4: 7,8-Diaminononanoate <=> Dethiobiotin. ATP + 7,8-Diaminononanoate + CO2 <=> ADP + Orthophosphate + Dethiobiotin (R03182, EC 6.3.3.3). Catalysed by dethiobiotin synthetase: bioD (G8759_03850).
Step 5: Dethiobiotin <=> Biotin. Dethiobiotin + Sulfur donor + 2 S-Adenosyl-L-methionine + 2 e- + 2 H+ <=> Biotin + 2 L-Methionine + 2 5'-Deoxyadenosine (R01078, EC 2.8.1.6). Catalysed by biotin synthase: bioB (G8759_23090).

Galacturonate degradation, bacteria, galacturonate => pyruvate + glyceraldehyde-3P (module M00631, complete in this genome):
Step 1: D-Galacturonate <=> D-Tagaturonate (R01983, EC 5.3.1.12). Catalysed by glucuronate isomerase: uxaC (G8759_24345), uxaC (G8759_26555).
Step 2: D-Tagaturonate <=> D-Altronate. D-Altronate + NAD+ <=> D-Tagaturonate + NADH + H+ (R02555, EC 1.1.1.58). Catalysed by tagaturonate reductase: G8759_24355, G8759_26580.
Step 3: D-Altronate <=> 2-Dehydro-3-deoxy-D-gluconate. D-Altronate <=> 2-Dehydro-3-deoxy-D-gluconate + H2O (R01540, EC 4.2.1.7). Catalysed by altronate hydrolase: G8759_11295, G8759_24350.
Step 4: 2-Dehydro-3-deoxy-D-gluconate <=> 2-Dehydro-3-deoxy-6-phospho-D-gluconate. ATP + 2-Dehydro-3-deoxy-D-gluconate <=> ADP + 2-Dehydro-3-deoxy-6-phospho-D-gluconate (R01541, EC 2.7.1.45). Catalysed by 2-dehydro-3-deoxygluconokinase: G8759_24340, G8759_26570.
Step 5: 2-Dehydro-3-deoxy-6-phospho-D-gluconate <=> Pyruvate + D-Glyceraldehyde 3-phosphate. 2-Dehydro-3-deoxy-6-phospho-D-gluconate <=> D-Glyceraldehyde 3-phosphate + Pyruvate (R05605, EC 4.1.2.14). Catalysed by 2-dehydro-3-deoxyphosphogluconate aldolase / (4S)-4-hydroxy-2-oxoglutarate aldolase: G8759_24235, G8759_24335, G8759_26575.

Molybdenum cofactor biosynthesis, GTP => molybdenum cofactor (module M00880, complete in this genome):
Step 1: GTP <=> (8S)-3',8-Cyclo-7,8-dihydroguanosine 5'-triphosphate. GTP + S-Adenosyl-L-methionine + Reduced acceptor <=> (8S)-3',8-Cyclo-7,8-dihydroguanosine 5'-triphosphate + 5'-Deoxyadenosine + L-Methionine + Acceptor (R09394, EC 4.1.99.22). Catalysed by GTP 3',8-cyclase: moaA (G8759_12135).
Step 2: (8S)-3',8-Cyclo-7,8-dihydroguanosine 5'-triphosphate <=> Precursor Z. (8S)-3',8-Cyclo-7,8-dihydroguanosine 5'-triphosphate + H2O <=> Precursor Z + Diphosphate (R11372, EC 4.6.1.17). Catalysed by cyclic pyranopterin monophosphate synthase: moaC (G8759_31805).
Step 3: Precursor Z <=> Molybdopterin. Precursor Z + 2 Thiocarboxy-[sulfur-carrier protein] <=> Molybdopterin + 2 Sulfur-carrier protein (R09395, EC 2.8.1.12). Catalysed by molybdopterin synthase catalytic subunit: G8759_11565.
Step 4: Molybdopterin <=> Adenylated molybdopterin. ATP + Molybdopterin <=> Diphosphate + Adenylated molybdopterin (R09726, EC 2.7.7.75). Catalysed by molybdopterin adenylyltransferase: mog (G8759_03800).
Step 5: Adenylated molybdopterin <=> Molybdoenzyme molybdenum cofactor. Adenylated molybdopterin + Molybdate <=> Molybdoenzyme molybdenum cofactor + AMP + H2O (R09735, EC 2.10.1.1). Catalysed by molybdopterin molybdotransferase: G8759_31810.
